Fatty Acid Degradation in Bacillus subtilis
Subsystem of Bacillus subtilis (jmcamza/biotech-strains-gems), a genome-scale metabolic model of Bacillus subtilis. It holds 4 reactions and 8 genes.
The model file names no subsystems; reactions are grouped by the subsystem or pathway that their identifiers have in BiGG, VMH, KEGG or MetaCyc, so a group may be only a fragment of its pathway.

1. Acyl-CoA dehydrogenase (butanoyl-CoA) (ACOAD1), EC 1.3.99.2
   Crotonoyl-CoA + H+ + NADH → Butanoyl-CoA + NAD+  (cytosol)
   Genes: WP_013352472.1 or WP_014469781.1 or WP_014470644.1 or WP_014470996.1

2. Acyl-CoA dehydrogenase (hexanoyl-CoA) (ACOAD2), EC 1.3.1.44
   H+ + Trans-Hex-2-enoyl-CoA + NADH → Hexanoyl-CoA (n-C6:0CoA) + NAD+  (cytosol)
   Genes: WP_014470644.1

3. Fatty acid  CoA ligase  tetradecanoate (FACOAL140)
   ATP + CoA + Tetradecanoate (n-C14:0) → AMP + Diphosphate + Tetradecanoyl-CoA (n-C14:0CoA)  (cytosol)
   Genes: WP_014470002.1 or WP_014470004.1 or WP_014470337.1 or WP_014470799.1

4. Fatty acid  CoA ligase  octadecanoate (FACOAL180_2), EC 6.2.1.3
   ATP + CoA + Octadecanoate (n-C18:0) → AMP + Diphosphate + Stearyl CoA n C180CoA  (cytosol)
   Genes: WP_014470002.1 or WP_014470004.1 or WP_014470337.1 or WP_014470799.1

Genes: WP_013352472.1, WP_014469781.1, WP_014470644.1, WP_014470996.1, WP_014470002.1, WP_014470004.1, WP_014470337.1, WP_014470799.1